One subsystem of Limosilactobacillus_frumenti_MAG_01_testmultiplegenomes (TheMEMOLab/SalmonMicrobialGenomeAtlas_SMGA), a genome-scale metabolic model of Limosilactobacillus frumenti: 10 reactions and 6 genes.
The model file names no subsystems; reactions are grouped by the subsystem or pathway that their identifiers have in BiGG, VMH, KEGG or MetaCyc, so a group may be only a fragment of its pathway.

- NAD+ + Prephenate -> CO2 + NADH + 3-(4-Hydroxyphenyl)pyruvate in the cytosol. Prephenate NAD plus oxidoreductasedecarboxylating (EC 1.3.1.12), encoded by Limosilactobacillus_frumenti_MAG_01__testmultiplegenomes.RAST.CDS.920 or Limosilactobacillus_frumenti_MAG_01__testmultiplegenomes.RAST.CDS.1208.
- NADP+ + Prephenate -> CO2 + NADPH + 3-(4-Hydroxyphenyl)pyruvate in the cytosol. Prephenate NADP plus oxidoreductasedecarboxylating (EC 1.3.1.13), encoded by Limosilactobacillus_frumenti_MAG_01__testmultiplegenomes.RAST.CDS.920.
- NAD+ + quint <-> H+ + NADH + 3-Dehydroquinate in the cytosol. L quinate NAD plus 3 oxidoreductase (EC 1.1.1.24, 1.1.1.282), encoded by Limosilactobacillus_frumenti_MAG_01__testmultiplegenomes.RAST.CDS.924.
- 3-Dehydroquinate -> H2O + 3-Dehydroshikimate in the cytosol. 3 Dehydroquinate hydro lyase (EC 4.2.1.10), encoded by Limosilactobacillus_frumenti_MAG_01__testmultiplegenomes.RAST.CDS.923.
- NADP+ + Shikimate <-> H+ + NADPH + 3-Dehydroshikimate in the cytosol. Shikimate NADP plus 3 oxidoreductase (EC 1.1.1.25, 1.1.1.282), encoded by Limosilactobacillus_frumenti_MAG_01__testmultiplegenomes.RAST.CDS.924.
- NAD+ + Shikimate <-> H+ + NADH + 3-Dehydroshikimate in the cytosol. shikimate NAD plus 3 oxidoreductase (EC 1.1.1.-, 1.1.1.282), encoded by Limosilactobacillus_frumenti_MAG_01__testmultiplegenomes.RAST.CDS.924.
- NADP+ + quint <-> H+ + NADPH + 3-Dehydroquinate in the cytosol. L quinate NADP plus 3 oxidoreductase (EC 1.1.1.282), encoded by Limosilactobacillus_frumenti_MAG_01__testmultiplegenomes.RAST.CDS.924.
- ATP + Shikimate -> H+ + ADP + Shikimate 5-phosphate in the cytosol. ATP shikimate 3 phosphotransferase (EC 2.7.1.71), encoded by Limosilactobacillus_frumenti_MAG_01__testmultiplegenomes.RAST.CDS.921.
- Phosphoenolpyruvate + Shikimate 5-phosphate <-> Phosphate + 5-O-(1-Carboxyvinyl)-3-phosphoshikimate in the cytosol. Phosphoenolpyruvate 3 phosphoshikimate 5 O 1 carboxyvinyl transferase (EC 2.5.1.19), encoded by Limosilactobacillus_frumenti_MAG_01__testmultiplegenomes.RAST.CDS.1208.
- 5-O-(1-Carboxyvinyl)-3-phosphoshikimate -> Phosphate + Chorismate in the cytosol. 5 O 1 Carboxyvinyl 3 phosphoshikimate phosphate lyase chorismate forming (EC 4.2.3.5), encoded by Limosilactobacillus_frumenti_MAG_01__testmultiplegenomes.RAST.CDS.1207.

Genes: Limosilactobacillus_frumenti_MAG_01__testmultiplegenomes.RAST.CDS.1207, Limosilactobacillus_frumenti_MAG_01__testmultiplegenomes.RAST.CDS.920, Limosilactobacillus_frumenti_MAG_01__testmultiplegenomes.RAST.CDS.1208, Limosilactobacillus_frumenti_MAG_01__testmultiplegenomes.RAST.CDS.924, Limosilactobacillus_frumenti_MAG_01__testmultiplegenomes.RAST.CDS.921, Limosilactobacillus_frumenti_MAG_01__testmultiplegenomes.RAST.CDS.923

Subsystem: Phenylalanine, tyrosine and tryptophan biosynthesis